AGORA2 Corynebacteriumruchotii ATCC 33806: Fatty acid synthesis
Organism: Corynebacteriumruchotii ATCC 33806
81 reactions and 6 genes.
Reactions are grouped by the subsystem they have in other AGORA2 strains.

reaction | equation | compartment | EC | gene rule | PMID
3-oxoacyl-[acyl-carrier-protein] reductase (n-C10:0) | 3-Oxodecanoyl-[acyl-carrier protein] + H+ + NADPH <-> (R)-3-Hydroxydecanoyl-[acyl-carrier protein] + NADP+ | cytoplasm | 1.1.1.100 | CORMATOL_RS03840 or CORMATOL_RS12655 | -
10-methyl-3-oxo-undecanoyl-ACPNADP+ oxidoreductase | 10-methyl-3-oxo-undecanoyl-ACP + H+ + NADPH <-> 10-methyl-3-hydroxy-undecanoyl-ACP + NADP+ | cytoplasm | 1.1.1.100 | CORMATOL_RS12655 or CORMATOL_RS03840 | -
3-oxoacyl-[acyl-carrier-protein] reductase (n-C12:0) | 3-Oxododecanoyl-[acyl-carrier protein] + H+ + NADPH <-> (R)-3-Hydroxydodecanoyl-[acyl-carrier protein] + NADP+ | cytoplasm | 1.1.1.100 | CORMATOL_RS03840 or CORMATOL_RS12655 | -
12-methyl-3-oxo-tridecanoyl-ACPNADP+ oxidoreductase | 12-methyl-3-oxo-tridecanoyl-ACP + H+ + NADPH <-> 12-methyl-3-hydroxy-tridecanoyl-ACP + NADP+ | cytoplasm | 1.1.1.100 | CORMATOL_RS03840 or CORMATOL_RS12655 | -
3-oxoacyl-[acyl-carrier-protein] reductase (n-C14:0) | 3-Oxotetradecanoyl-[acyl-carrier protein] + H+ + NADPH <-> (R)-3-Hydroxytetradecanoyl-[acyl-carrier protein] + NADP+ | cytoplasm | 1.1.1.100 | CORMATOL_RS12655 or CORMATOL_RS03840 | -
14-methyl-3-oxo-pentadecanoyl-ACPNADP+ oxidoreductase | 14-methyl-3-oxo-pentadecanoyl-ACP + H+ + NADPH <-> 14-methyl-3-hydroxy-pentadecanoyl-ACP + NADP+ | cytoplasm | 1.1.1.100 | CORMATOL_RS12655 or CORMATOL_RS03840 | -
3-oxoacyl-[acyl-carrier-protein] reductase (n-C16:0) | 3-Oxohexadecanoyl-[acyl-carrier protein] + H+ + NADPH <-> R-3-hydroxypalmitoyl-[acyl-carrier protein] + NADP+ | cytoplasm | 1.1.1.100 | CORMATOL_RS03840 or CORMATOL_RS12655 | -
3-oxoacyl-[acyl-carrier-protein] reductase (n-C18:0) | 3-Oxooctadecanoyl-[acyl-carrier protein] + H+ + NADPH <-> (R)-3-Hydroxyoctadecanoyl-[acyl-carrier protein] + NADP+ | cytoplasm | 1.1.1.100 | CORMATOL_RS12655 or CORMATOL_RS03840 | -
3-oxoacyl-[acyl-carrier-protein] reductase (n-C4:0) | Acetoacetyl-ACP + H+ + NADPH <-> (3R)-3-Hydroxyacyl-[acyl-carrier protein] + NADP+ | cytoplasm | 1.1.1.100 | CORMATOL_RS03840 or CORMATOL_RS12655 | -
4-methyl-3-oxo-pentanoyl-ACPNADP+ oxidoreductase | 4-methyl-3-oxo-pentanoyl-ACP + H+ + NADPH <-> 4-methyl-3-hydroxy-pentanoyl-ACP + NADP+ | cytoplasm | 1.1.1.100 | CORMATOL_RS03840 or CORMATOL_RS12655 | -
3-oxoacyl-[acyl-carrier-protein] reductase (n-C6:0) | 3-Oxohexanoyl-[acyl-carrier protein] + H+ + NADPH <-> (R)-3-Hydroxyhexanoyl-[acyl-carrier protein] + NADP+ | cytoplasm | 1.1.1.100 | CORMATOL_RS03840 or CORMATOL_RS12655 | -
6-methyl-3-oxo-heptanoyl-ACPNADP+ oxidoreductase | 6-methyl-3-oxo-heptanoyl-ACP + H+ + NADPH <-> 6-methyl-3-hydroxy-heptanoyl-ACP + NADP+ | cytoplasm | 1.1.1.100 | CORMATOL_RS03840 or CORMATOL_RS12655 | -
3-oxoacyl-[acyl-carrier-protein] reductase (n-C8:0) | 3-Oxooctanoyl-[acyl-carrier protein] + H+ + NADPH <-> (R)-3-Hydroxyoctanoyl-[acyl-carrier protein] + NADP+ | cytoplasm | 1.1.1.100 | CORMATOL_RS12655 or CORMATOL_RS03840 | -
8-methyl-3-oxo-nonanoyl-ACPNADP+ oxidoreductase | 8-methyl-3-oxo-nonanoyl-ACP + H+ + NADPH <-> 8-methyl-3-hydroxy-nonanoyl-ACP + NADP+ | cytoplasm | 1.1.1.100 | CORMATOL_RS12655 or CORMATOL_RS03840 | -
3-methylbutanoyl-ACPmalonyl-[acyl-carrier-protein] C-acyltransferase (decarboxylating) | 3-methylbutanoyl-ACP,isovaleryl-ACP + H+ + Malonyl-[acyl-carrier protein] -> 5-methyl-3-oxo-hexanoyl-ACP + acyl carrier protein + CO2 | cytoplasm | 2.3.1.41 | - | -
5-methyl-3-oxo-hexanoyl-ACPNADP+ oxidoreductase | 5-methyl-3-oxo-hexanoyl-ACP + H+ + NADPH <-> 5-methyl-3-hydroxy-hexanoyl-ACP + NADP+ | cytoplasm | 1.1.1.100 | CORMATOL_RS03840 or CORMATOL_RS12655 | -
5-methyl-3-hydroxy-hexanoyl-ACP hydro-lyase | 5-methyl-3-hydroxy-hexanoyl-ACP -> 5-methyl-trans-hex-2-enoyl-ACP + H2O | cytoplasm | 4.2.1.59 | - | -
5-methyl-trans-hex-2-enoyl-ACPNAD+ oxidoreductase (A-specific) | 5-methyl-trans-hex-2-enoyl-ACP + H+ + NADH -> 5-methyl-hexanoyl-ACP + NAD+ | cytoplasm | 1.3.1.9 | - | -
5-methyl-hexanoyl-ACPmalonyl-[acyl-carrier-protein] C-acyltransferase (decarboxylating) | 5-methyl-hexanoyl-ACP + H+ + Malonyl-[acyl-carrier protein] -> 7-methyl-3-oxo-octanoyl-ACP + acyl carrier protein + CO2 | cytoplasm | 2.3.1.41 | - | -
7-methyl-3-oxo-octanoyl-ACPNADP+ oxidoreductase | 7-methyl-3-oxo-octanoyl-ACP + H+ + NADPH <-> 7-methyl-3-hydroxy-octanoyl-ACP + NADP+ | cytoplasm | 1.1.1.100 | CORMATOL_RS12655 or CORMATOL_RS03840 | -
7-methyl-3-hydroxy-octanoyl-ACP hydro-lyase | 7-methyl-3-hydroxy-octanoyl-ACP -> 7-methyl-trans-oct-2-enoyl-ACP + H2O | cytoplasm | 4.2.1.59 | - | -
7-methyl-trans-oct-2-enoyl-ACPNAD+ oxidoreductase (A-specific) | 7-methyl-trans-oct-2-enoyl-ACP + H+ + NADH -> 7-methyl-octanoyl-ACP + NAD+ | cytoplasm | 1.3.1.9 | - | -
7-methyl-octanoyl-ACPmalonyl-[acyl-carrier-protein] C-acyltransferase (decarboxylating) | 7-methyl-octanoyl-ACP + H+ + Malonyl-[acyl-carrier protein] -> 9-methyl-3-oxo-decanoyl-ACP + acyl carrier protein + CO2 | cytoplasm | 2.3.1.41 | - | -
9-methyl-3-oxo-decanoyl-ACPNADP+ oxidoreductase | 9-methyl-3-oxo-decanoyl-ACP + H+ + NADPH <-> 9-methyl-3-hydroxy-decanoyl-ACP + NADP+ | cytoplasm | 1.1.1.100 | CORMATOL_RS12655 or CORMATOL_RS03840 | -
9-methyl-3-hydroxy-decanoyl-ACP hydro-lyase | 9-methyl-3-hydroxy-decanoyl-ACP -> 9-methyl-trans-dec-2-enoyl-ACP + H2O | cytoplasm | 4.2.1.59 | - | -
9-methyl-trans-dec-2-enoyl-ACPNAD+ oxidoreductase (A-specific) | 9-methyl-trans-dec-2-enoyl-ACP + H+ + NADH -> 9-methyl-decanoyl-ACP + NAD+ | cytoplasm | 1.3.1.9 | - | -
9-methyl-decanoyl-ACPmalonyl-[acyl-carrier-protein] C-acyltransferase (decarboxylating) | 9-methyl-decanoyl-ACP + H+ + Malonyl-[acyl-carrier protein] -> 11-methyl-3-oxo-dodecanoyl-ACP + acyl carrier protein + CO2 | cytoplasm | 2.3.1.41 | - | -
11-methyl-3-oxo-dodecanoyl-ACPNADP+ oxidoreductase | 11-methyl-3-oxo-dodecanoyl-ACP + H+ + NADPH <-> 11-methyl-3-hydroxy-dodecanoyl-ACP + NADP+ | cytoplasm | 1.1.1.100 | CORMATOL_RS12655 or CORMATOL_RS03840 | -
11-methyl-3-hydroxy-dodecanoyl-ACP hydro-lyase | 11-methyl-3-hydroxy-dodecanoyl-ACP -> 11-methyl-trans-dodec-2-enoyl-ACP + H2O | cytoplasm | 4.2.1.59 | - | -
11-methyl-trans-dodec-2-enoyl-ACPNAD+ oxidoreductase (A-specific) | 11-methyl-trans-dodec-2-enoyl-ACP + H+ + NADH -> 11-methyl-dodecanoyl-ACP + NAD+ | cytoplasm | 1.3.1.9 | - | -
11-methyl-dodecanoyl-ACPmalonyl-[acyl-carrier-protein] C-acyltransferase (decarboxylating) | 11-methyl-dodecanoyl-ACP + H+ + Malonyl-[acyl-carrier protein] -> 13-methyl-3-oxo-tetra-decanoyl-ACP + acyl carrier protein + CO2 | cytoplasm | 2.3.1.41 | - | -
13-methyl-3-oxo-tetra-decanoyl-ACPNADP+ oxidoreductase | 13-methyl-3-oxo-tetra-decanoyl-ACP + H+ + NADPH <-> 13-methyl-3-hydroxy-tetra-decanoyl-ACP + NADP+ | cytoplasm | 1.1.1.100 | CORMATOL_RS03840 or CORMATOL_RS12655 | -
13-methyl-3-hydroxy-tetra-decanoyl-ACP hydro-lyase | 13-methyl-3-hydroxy-tetra-decanoyl-ACP -> 13-methyl-trans-tetra-dec-2-enoyl-ACP + H2O | cytoplasm | 4.2.1.59 | - | -
13-methyl-trans-tetra-dec-2-enoyl-ACPNAD+ oxidoreductase (A-specific) | 13-methyl-trans-tetra-dec-2-enoyl-ACP + H+ + NADH -> 13-methyl-tetra-decanoyl-ACP + NAD+ | cytoplasm | 1.3.1.9 | - | -
13-methyl-tetra-decanoyl-ACPmalonyl-[acyl-carrier-protein] C-acyltransferase (decarboxylating) | 13-methyl-tetra-decanoyl-ACP + H+ + Malonyl-[acyl-carrier protein] -> 15-methyl-3-oxo-hexa-decanoyl-ACP + acyl carrier protein + CO2 | cytoplasm | 2.3.1.41 | - | -
15-methyl-3-oxo-hexa-decanoyl-ACPNADP+ oxidoreductase | 15-methyl-3-oxo-hexa-decanoyl-ACP + H+ + NADPH <-> 15-methyl-3-hydroxy-hexa-decanoyl-ACP + NADP+ | cytoplasm | 1.1.1.100 | CORMATOL_RS03840 or CORMATOL_RS12655 | -
15-methyl-3-hydroxy-hexa-decanoyl-ACP hydro-lyase | 15-methyl-3-hydroxy-hexa-decanoyl-ACP -> 15-methyl-trans-hexa-dec-2-enoyl-ACP + H2O | cytoplasm | 4.2.1.59 | - | -
15-methyl-trans-hexa-dec-2-enoyl-ACPNAD+ oxidoreductase (A-specific) | 15-methyl-trans-hexa-dec-2-enoyl-ACP + H+ + NADH -> 15-methyl-hexa-decanoyl-ACP + NAD+ | cytoplasm | 1.3.1.9 | - | -
4-methyl-3-oxo-hexanoyl-ACPmalonyl-[acyl-carrier-protein] C-acyltransferase (decarboxylating) | 2-methylbutanoyl-ACP,2-methylbutyryl-ACP + H+ + Malonyl-[acyl-carrier protein] -> 4-methyl-3-oxo-hexanoyl-ACP + acyl carrier protein + CO2 | cytoplasm | 2.3.1.41 | - | -
4-methyl-3-oxo-hexanoyl-ACPNADP+ oxidoreductase | 4-methyl-3-oxo-hexanoyl-ACP + H+ + NADPH <-> 4-methyl-3-hydroxy-hexanoyl-ACP + NADP+ | cytoplasm | 1.1.1.100 | CORMATOL_RS12655 or CORMATOL_RS03840 | -
4-methyl-3-hydroxy-hexanoyl-ACP hydro-lyase | 4-methyl-3-hydroxy-hexanoyl-ACP -> 4-methyl-trans-hex-2-enoyl-ACP + H2O | cytoplasm | 4.2.1.59 | - | -
4-methyl-trans-hex-2-enoyl-ACPNAD+ oxidoreductase (A-specific) | 4-methyl-trans-hex-2-enoyl-ACP + H+ + NADH -> 4-methyl-hexanoyl-ACP + NAD+ | cytoplasm | 1.3.1.9 | - | -
4-methyl-hexanoyl-ACPmalonyl-[acyl-carrier-protein] C-acyltransferase (decarboxylating) | 4-methyl-hexanoyl-ACP + H+ + Malonyl-[acyl-carrier protein] -> 6-methyl-3-oxo-octanoyl-ACP + acyl carrier protein + CO2 | cytoplasm | 2.3.1.41 | - | -
6-methyl-3-oxo-octanoyl-ACPNADP+ oxidoreductase | 6-methyl-3-oxo-octanoyl-ACP + H+ + NADPH <-> 6-methyl-3-hydroxy-octanoyl-ACP + NADP+ | cytoplasm | 1.1.1.100 | CORMATOL_RS12655 or CORMATOL_RS03840 | -
6-methyl-3-hydroxy-octanoyl-ACP hydro-lyase | 6-methyl-3-hydroxy-octanoyl-ACP -> 6-methyl-trans-oct-2-enoyl-ACP + H2O | cytoplasm | 4.2.1.59 | - | -
6mtoct2eACP[c][e]:nad[c]P+ oxidoreductase (A-specific) | 6-methyl-trans-oct-2-enoyl-ACP + H+ + NADPH -> 6-methyl-octanoyl-ACP + NADP+ | cytoplasm | 1.3.1.10 | - | -
6-methyl-octanoyl-ACPmalonyl-[acyl-carrier-protein] C-acyltransferase (decarboxylating) | 6-methyl-octanoyl-ACP + H+ + Malonyl-[acyl-carrier protein] -> 8-methyl-3-oxo-decanoyl-ACP + acyl carrier protein + CO2 | cytoplasm | 2.3.1.41 | - | -
8-methyl-3-oxo-decanoyl-ACPNADP+ oxidoreductase | 8-methyl-3-oxo-decanoyl-ACP + H+ + NADPH <-> 8-methyl-3-hydroxy-decanoyl-ACP + NADP+ | cytoplasm | 1.1.1.100 | CORMATOL_RS12655 or CORMATOL_RS03840 | -
8-methyl-3-hydroxy-decanoyl-ACP hydro-lyase | 8-methyl-3-hydroxy-decanoyl-ACP -> 8-methyl-trans-dec-2-enoyl-ACP + H2O | cytoplasm | 4.2.1.59 | - | -
8-methyl-trans-dec-2-enoyl-ACPNAD+ oxidoreductase (A-specific) | 8-methyl-trans-dec-2-enoyl-ACP + H+ + NADH -> 8-methyl-decanoyl-ACP + NAD+ | cytoplasm | 1.3.1.9 | - | -
8-methyl-decanoyl-ACPmalonyl-[acyl-carrier-protein] C-acyltransferase (decarboxylating) | 8-methyl-decanoyl-ACP + H+ + Malonyl-[acyl-carrier protein] -> 10-methyl-3-oxo-dodecanoyl-ACP + acyl carrier protein + CO2 | cytoplasm | 2.3.1.41 | - | -
10-methyl-3-oxo-dodecanoyl-ACPNADP+ oxidoreductase | 10-methyl-3-oxo-dodecanoyl-ACP + H+ + NADPH <-> 10-methyl-3-hydroxy-dodecanoyl-ACP + NADP+ | cytoplasm | 1.1.1.100 | CORMATOL_RS12655 or CORMATOL_RS03840 | -
10-methyl-3-hydroxy-dodecanoyl-ACP hydro-lyase | 10-methyl-3-hydroxy-dodecanoyl-ACP -> 10-methyl-trans-dodec-2-enoyl-ACP + H2O | cytoplasm | 4.2.1.59 | - | -
10-methyl-trans-dodec-2-enoyl-ACPNAD+ oxidoreductase (A-specific) | 10-methyl-trans-dodec-2-enoyl-ACP + H+ + NADH -> 10-methyl-dodecanoyl-ACP + NAD+ | cytoplasm | 1.3.1.9 | - | -
10-methyl-dodecanoyl-ACPmalonyl-[acyl-carrier-protein] C-acyltransferase (decarboxylating) | 10-methyl-dodecanoyl-ACP + H+ + Malonyl-[acyl-carrier protein] -> 12-methyl-3-oxo-tetra-decanoyl-ACP + acyl carrier protein + CO2 | cytoplasm | 2.3.1.41 | - | -
12-methyl-3-oxo-tetra-decanoyl-ACPNADP+ oxidoreductase | 12-methyl-3-oxo-tetra-decanoyl-ACP + H+ + NADPH <-> 12-methyl-3-hydroxy-tetra-decanoyl-ACP + NADP+ | cytoplasm | 1.1.1.100 | CORMATOL_RS03840 or CORMATOL_RS12655 | -
12-methyl-3-hydroxy-tetra-decanoyl-ACP hydro-lyase | 12-methyl-3-hydroxy-tetra-decanoyl-ACP -> 12-methyl-trans-tetra-dec-2-enoyl-ACP + H2O | cytoplasm | 4.2.1.59 | - | -
12-methyl-trans-tetra-dec-2-enoyl-ACPNAD+ oxidoreductase (A-specific) | 12-methyl-trans-tetra-dec-2-enoyl-ACP + H+ + NADH -> 12-methyl-tetra-decanoyl-ACP + NAD+ | cytoplasm | 1.3.1.9 | - | -
12-methyl-tetra-decanoyl-ACPmalonyl-[acyl-carrier-protein] C-acyltransferase (decarboxylating) | 12-methyl-tetra-decanoyl-ACP + H+ + Malonyl-[acyl-carrier protein] -> 14-methyl-3-oxo-hexa-decanoyl-ACP + acyl carrier protein + CO2 | cytoplasm | 2.3.1.41 | - | -
14-methyl-3-oxo-hexa-decanoyl-ACPNADP+ oxidoreductase | 14-methyl-3-oxo-hexa-decanoyl-ACP + H+ + NADPH <-> 14-methyl-3-hydroxy-hexa-decanoyl-ACP + NADP+ | cytoplasm | 1.1.1.100 | CORMATOL_RS12655 or CORMATOL_RS03840 | -
14-methyl-3-hydroxy-hexa-decanoyl-ACP hydro-lyase | 14-methyl-3-hydroxy-hexa-decanoyl-ACP -> 14-methyl-trans-hexa-dec-2-enoyl-ACP + H2O | cytoplasm | 4.2.1.59 | - | -
14-methyl-trans-hexa-dec-2-enoyl-ACPNAD+ oxidoreductase (A-specific) | 14-methyl-trans-hexa-dec-2-enoyl-ACP + H+ + NADH -> 14-methyl-hexa-decanoyl-ACP + NAD+ | cytoplasm | 1.3.1.9 | - | -
3-hydroxyacyl-CoA dehydratase (3-hydroxybutanoyl-CoA) | (S)-3-hydroxybutanoyl-CoA(4-) <-> crotonoyl-CoA(4-) + H2O | cytoplasm | 4.2.1.17 | CORMATOL_RS13130 | -
3-hydroxyacyl-CoA dehydratase (3-hydroxyisobutyryl-CoA) | 2-Methylprop-2-enoyl-CoA + H2O -> (S)-3-Hydroxyisobutyryl-CoA | cytoplasm | 4.2.1.17 | CORMATOL_RS13130 | -
3-hydroxyacyl-CoA dehydratase (3-hydroxyoctanoyl-CoA) | (S)-3-Hydroxyoctanoyl-CoA <-> H2O + trans-Oct-2-enoyl-CoA | cytoplasm | 4.2.1.17 | CORMATOL_RS13130 | -
3-hydroxyacyl-CoA dehydratase (3-hydroxydecanoyl-CoA) | (S)-3-Hydroxydecanoyl-CoA <-> trans-Dec-2-enoyl-CoA + H2O | cytoplasm | 4.2.1.17 | CORMATOL_RS13130 | -
3-hydroxyacyl-CoA dehydratase (3-hydroxydodecanoyl-CoA) | (S)-3-Hydroxydodecanoyl-CoA <-> trans-Dodec-2-enoyl-CoA + H2O | cytoplasm | 4.2.1.17 | CORMATOL_RS13130 | -
3-hydroxyacyl-CoA dehydratase (3-hydroxytetradecanoyl-CoA) | (S)-3-Hydroxytetradecanoyl-CoA <-> H2O + trans-Tetradec-2-enoyl-CoA | cytoplasm | 4.2.1.17 | CORMATOL_RS13130 | -
3-hydroxyacyl-CoA dehydratase (3-hydroxyhexadecanoyl-CoA) | (S)-3-Hydroxyhexadecanoyl-CoA <-> H2O + trans-Hexadec-2-enoyl-CoA | cytoplasm | 4.2.1.17 | CORMATOL_RS13130 | -
2-Methylprop-2-enoyl-CoA (2-Methylbut-2-enoyl-CoA) | 2-methylcrotonoyl-CoA(4-) + H2O <-> (2S,3S)-3-hydroxy-2-methylbutanoyl-CoA(4-) | cytoplasm | 4.2.1.17 | CORMATOL_RS13130 | -
Fatty-Acid- Coenzyme A Ligase (Tetradecanoate) | ATP + CoA + tetradecanoate (n-C14:0) -> AMP + Diphosphate + Tetradecanoyl-CoA (n-C14:0CoA) | cytoplasm | 6.2.1.3 | CORMATOL_RS01000 or CORMATOL_RS07350 or CORMATOL_RS00885 | -
C160 Fatty Acid Activation | ATP + CoA + Hexadecanoate (n-C16:0) -> AMP + Palmitoyl-CoA (n-C16:0CoA) + Diphosphate | cytoplasm | 6.2.1.3 | CORMATOL_RS00885 or CORMATOL_RS07350 or CORMATOL_RS01000 | -
Fatty-Acid- Coenzyme A Ligase (Hexadecenoate) | ATP + CoA + Hexadecenoate (n-C16:1) <-> AMP + Hexadecenoyl-CoA (n-C16:1CoA) + Diphosphate | cytoplasm | - | CORMATOL_RS01000 or CORMATOL_RS07350 or CORMATOL_RS00885 | -
C180 Fatty Acid Activation | ATP + CoA + octadecanoate (n-C18:0) -> AMP + Diphosphate + Stearoyl-CoA (n-C18:0CoA) | cytoplasm | 6.2.1.3 | CORMATOL_RS00885 or CORMATOL_RS07350 or CORMATOL_RS01000 | -
C181 Fatty Acid Activation | ATP + CoA + octadecenoate (n-C18:1) -> AMP + Octadecenoyl-CoA (n-C18:1CoA) + Diphosphate | cytoplasm | 6.2.1.3 | CORMATOL_RS01000 or CORMATOL_RS07350 or CORMATOL_RS00885 | -
fatty-acid--CoA ligase (ANTEISO15) | ATP + CoA + Fatty acid (Anteiso-C15:0) <-> fa4coa,Anteiso-C15:0 CoA Anteisopentadecanoyl-CoA + AMP + Diphosphate | cytoplasm | 6.2.1.3 | CORMATOL_RS07350 or CORMATOL_RS00885 or CORMATOL_RS01000 | -
fatty-acid--CoA ligase (ANTEISO17) | ATP + CoA + Fatty acid (Anteiso-C17:0) <-> fa12coa,Anteiso-C17:0 CoA Anteisoheptadecanoyl-CoA + AMP + Diphosphate | cytoplasm | 6.2.1.3 | CORMATOL_RS00885 or CORMATOL_RS07350 or CORMATOL_RS01000 | -
fatty-acid--CoA ligase (ISO14) | ATP + CoA + Fatty acid (Iso-C14:0) <-> AMP + fa1coa,Iso-C14:0 CoA Isotetradecanoyl-CoA + Diphosphate | cytoplasm | 6.2.1.3 | CORMATOL_RS00885 or CORMATOL_RS07350 or CORMATOL_RS01000 | -
fatty-acid--CoA ligase (ISO15) | ATP + CoA + Fatty acid (Iso-C15:0) <-> AMP + fa3coa,Iso-C15:0 CoA Isopentadecanoyl-CoA + Diphosphate | cytoplasm | 6.2.1.3 | CORMATOL_RS01000 or CORMATOL_RS07350 or CORMATOL_RS00885 | -
fatty-acid--CoA ligase (ISO16) | ATP + CoA + Fatty acid (iso-C16:0) <-> AMP + fa6coa,Iso-C16:0 CoA Isohexadecanoyl-CoA + Diphosphate | cytoplasm | 6.2.1.3 | CORMATOL_RS00885 or CORMATOL_RS07350 or CORMATOL_RS01000 | -
fatty-acid--CoA ligase (ISO17) | ATP + CoA + Fatty acid (Iso-C17:0) <-> AMP + fa11coa, Iso-C17:0 CoA Isoheptadecanoyl-CoA + Diphosphate | cytoplasm | 6.2.1.3 | CORMATOL_RS01000 or CORMATOL_RS00885 or CORMATOL_RS07350 | -

Genes: CORMATOL_RS03840, CORMATOL_RS12655, CORMATOL_RS13130, CORMATOL_RS01000, CORMATOL_RS07350, CORMATOL_RS00885